# Cardiolipin Biosynthesis CL(a-13:0/i-13:0/16:0/a-17:0) (SMP0433384, PW448033)

Organism: Mus musculus
Category: Metabolite Pathway / Metabolic
Propagated by homology from PW386011

## Reactions among these elements
1. Dihydroxyacetone phosphate + NADH => Glycerol 3-phosphate + NAD; catalysed by Glycerol-3-phosphate dehydrogenase [NAD(+)], cytoplasmic (Gpd1)
2. Anteisotridecanoyl-CoA + Glycerol 3-phosphate => Coenzyme A + LysoPA(a-13:0/0:0); catalysed by Glycerol-3-phosphate acyltransferase
3. LysoPA(a-13:0/0:0) + Isotridecanoyl-CoA => PA(a-13:0/i-13:0) + Coenzyme A; catalysed by 1-Acyl-sn-glycerol-3-phosphate acyltransferase epsilon
4. Cytidine triphosphate + PA(a-13:0/i-13:0) => Pyrophosphate + CDP-DG(a-13:0/i-13:0); catalysed by Phosphatidate cytidylyltransferase 2
5. CDP-DG(a-13:0/i-13:0) + Glycerol 3-phosphate => PGP(a-13:0/i-13:0) + Cytidine monophosphate; catalysed by CDP-diacylglycerol--glycerol-3-phosphate 3-phosphatidyltransferase, mitochondrial

## Proteins
Glycerol-3-phosphate dehydrogenase [NAD(+)], cytoplasmic (Gpd1, P13707); Glycerol-3-phosphate dehydrogenase [NAD(+)], cytoplasmic (Gpd1, Q5DTS5); 1-Acyl-sn-glycerol-3-phosphate acyltransferase epsilon (Agpat5, Q9D1E8); 1-acyl-sn-glycerol-3-phosphate acyltransferase epsilon (Agpat5, Q8CGN6); Phosphatidate cytidylyltransferase 2 (Cds2, Q99L43); Phosphatidate cytidylyltransferase 2 (Cds2, Q6NSU1); CDP-diacylglycerol--glycerol-3-phosphate 3-phosphatidyltransferase, mitochondrial (Pgs1, Q8BHF7); CDP-diacylglycerol--glycerol-3-phosphate 3-phosphatidyltransferase, mitochondrial (Pgs1, Q8R4R7); Phosphatidylglycerophosphatase and protein-tyrosine phosphatase 1 (Ptpmt1, Q66GT5); Phosphatidylglycerophosphatase and protein-tyrosine phosphatase 1 (Ptpmt1, Q9D622); Glycerol-3-phosphate acyltransferase; Cardiolipin synthase

## Genes in the diagram
Gpam, Crls1

## Metabolites
Anteisotridecanoyl-CoA; CDP-DG(a-13:0/i-13:0); Coenzyme A; Cytidine monophosphate; Cytidine triphosphate; Dihydroxyacetone phosphate; Glycerol 3-phosphate; Hydrogen Ion; Isotridecanoyl-CoA; LysoPA(a-13:0/0:0); NAD; NADH; PA(a-13:0/i-13:0); PG(16:0/16:0); PGP(a-13:0/i-13:0); Phosphate; Pyrophosphate; Water

## Summary
Cardiolipin (CL) is an important component of the inner mitochondrial membrane where it constitutes about 20% of the total lipid composition. It is essential for the optimal function of numerous enzymes that are involved in mitochondrial energy metabolism (Wikipedia). Cardiolipin biosynthesis occurs mainly in the mitochondria, but there also exists an alternative synthesis route for CDP-diacylglycerol that takes place in the endoplasmic reticulum. This second route may supplement this pathway. All membrane-localized enzymes are coloured dark green in the image. First, dihydroxyacetone phosphate (or glycerone phosphate) from glycolysis is used by the cytosolic enzyme glycerol-3-phosphate dehydrogenase [NAD(+)] to synthesize sn-glycerol 3-phosphate. Second, the mitochondrial outer membrane enzyme glycerol-3-phosphate acyltransferase esterifies an acyl-group to the sn-1 position of sn-glycerol 3-phosphate to form 1-acyl-sn-glycerol 3-phosphate (lysophosphatidic acid or LPA). Third, the enzyme 1-acyl-sn-glycerol-3-phosphate acyltransferase converts LPA into phosphatidic acid (PA or 1,2-diacyl-sn-glycerol 3-phosphate) by esterifying an acyl-group to the sn-2 position of the glycerol backbone. PA is then transferred to the inner mitochondrial membrane to continue cardiolipin synthesis. Fourth, magnesium-dependent phosphatidate cytidylyltransferase catalyzes the conversion of PA into CDP-diacylglycerol. Fifth, CDP-diacylglycerol--glycerol-3-phosphate 3-phosphatidyltransferase synthesizes phosphatidylglycerophosphate (PGP). Sixth, phosphatidylglycerophosphatase and protein-tyrosine phosphatase dephosphorylates PGP to form phosphatidylglycerol (PG). Last, cardiolipin synthase catalyzes the synthesis of cardiolipin by transferring a phosphatidyl group from a second CDP-diacylglycerol to PG. It requires a divalent metal cation cofactor.

## References
PMID 3027100, PMID 3755721, PMID 3015943, PMID 1721057, PMID 16682971, PMID 16141072